glycerolipid metabolism in Arabidopsis thaliana
Subsystem of pcm.v1 (emilpaulitz/PCM), a genome-scale metabolic model of Arabidopsis thaliana. It holds 5 reactions and 6 genes.

1. digalactosyl-diacylglycerol galactohydrolase
   H2O, water + Digalactosyl-diacylglycerol => D-Galactose + 1,2-Diacyl-3-beta-D-galactosyl-sn-glycerol  (chloroplast)
   Note: Evidence and GPR from Uniprot or BRENDA

2. triacylglycerol acylhydrolase
   H2O, water + Triacylglycerol => Fatty acid + 1,2-Diacyl-sn-glycerol  (chloroplast)
   Genes: A0A151TDE9
   Note: Evidence and GPR from Uniprot or BRENDA

3. 1,2-diacyl-sn-glycerol acylhydrolase
   H2O, water + 1,2-Diacyl-sn-glycerol => Fatty acid + 1-Acylglycerol  (chloroplast)
   Genes: A0A151TDE9
   Note: Evidence and GPR from Uniprot or BRENDA

4. glycerol:NAD+ oxidoreductase
   Nicotinamide adenine dinucleotide + Glycerol => Nicotinamide adenine dinucleotide - reduced + H+, proton + D-Glyceraldehyde  (chloroplast)
   Genes: GRMZM2G059314_T07.CDS or GRMZM2G059314_T01.CDS or GRMZM2G059314_T05.CDS or GRMZM2G059314_T02.CDS
   Note: Evidence and GPR from Uniprot or BRENDA

5. D-glyceraldehyde:NAD+ oxidoreductase
   H2O, water + Nicotinamide adenine dinucleotide + D-Glyceraldehyde => Nicotinamide adenine dinucleotide - reduced + 2 H+, proton + Glycerate  (chloroplast)
   Genes: ALDH3I1
   Note: Imported from aragem model, gpr from Uniprot

Genes: ALDH3I1, A0A151TDE9, GRMZM2G059314_T07.CDS, GRMZM2G059314_T01.CDS, GRMZM2G059314_T05.CDS, GRMZM2G059314_T02.CDS